model_An gapfilled from CarveMe reactions (pramotec/GSMN_chlamy): Oxidative Phosphorylation
Organism: an organism or community that the file does not name
9 reactions.
The model file names no subsystems; reactions are grouped by the subsystem or pathway that their identifiers have in BiGG, VMH, KEGG or MetaCyc, so a group may be only a fragment of its pathway.

reaction | equation | compartment | EC | gene rule | PMID
IDPh: Inorganic diphosphatase | H2O + Diphosphate => 2 Phosphate | chloroplast | 3.6.1.1 | - | -
IDPm: inorganic pyrophosphatase | H2O + Diphosphate => 2 Phosphate | mitochondria | 3.6.1.1 | - | -
NADHOR: NADH:ubiquinone oxidoreductase Complex I | 5 H+ [mitochondria] + NADH [mitochondria] + Ubiquinone [mitochondria] => 4 H+ [inner Mitochondrial membrane space] + NAD+ [mitochondria] + Ubiquinol [mitochondria] | several | - | - | -
NTRIR2x: Nitrite Reductase (NADH) | 5 H+ + 3 NADH + Nitrite => 2 H2O + 3 NAD+ + Ammonium | cytosol | 1.7.1.15, 1.7.1.4 | - | -
PPK: Polyphosphate kinase | ATP + Phosphate => ADP + Diphosphate | cytosol | - | - | -
TRDR: Thioredoxin reductase (NADPH) | H+ + NADPH + Oxidized thioredoxin => NADP+ + Reduced thioredoxin | cytosol | 1.6.4.5, 1.8.1.9 | - | -
CCP2m: Cytochrome c peroxidase, mitochondrial | 2 Ferrocytochrome c + Hydrogen peroxide => 2 Ferricytochrome c + 2 H2O | mitochondria | - | - | -
CYOR_q8_m: ubiquinol-cytochrome c oxidoreductase Complex III | 2 Ferricytochrome c [mitochondria] + 2 H+ [mitochondria] + Ubiquinol [mitochondria] => 2 Ferrocytochrome c [mitochondria] + 4 H+ [inner Mitochondrial membrane space] + Ubiquinone [mitochondria] | several | - | - | -
CYOO6m: cytochrome c oxidase Complex IV | 4 Ferrocytochrome c [mitochondria] + 8 H+ [mitochondria] + O2 [mitochondria] => 4 Ferricytochrome c [mitochondria] + 2 H2O [mitochondria] + 4 H+ [inner Mitochondrial membrane space] | several | - | - | -